One subsystem of 1952106.0 (lanl/friendlyNets), a genome-scale metabolic model of Lachnospiraceae bacterium UBA5899: 10 reactions and 13 genes.
The model file names no subsystems; reactions are grouped by the subsystem or pathway that their identifiers have in BiGG, VMH, KEGG or MetaCyc, so a group may be only a fragment of its pathway.

reaction | equation | compartment | EC | gene rule | PMID
maltose glucohydrolase | Maltose + H2O => 2 D-Glucose | cytosol | 3.2.1.20 | MCX4269723.1 | -
Amylomaltase (maltotetraose) | Maltose + Maltotetraose <=> D-Glucose + Maltopentaose | cytosol | 2.4.1.25, 2.4.1.8, 3.2.1.20 | MCX4269496.1 or MCX4268040.1 | -
Maltose:phosphate 1-beta-D-glucosyltransferase | Phosphate + Maltose <=> beta-D-Glucose 1-phosphate + D-Glucose | cytosol | 2.4.1.8 | MCX4270305.1 | -
Amylomaltase (maltopentaose) | Maltose + Maltopentaose <=> Maltohexaose + D-Glucose | cytosol | 2.4.1.25, 2.4.1.8, 3.2.1.20 | MCX4269496.1 or MCX4268040.1 | -
Amylomaltase (maltotriose) | Maltose + Amylotriose <=> D-Glucose + Maltotetraose | cytosol | 2.4.1.25, 2.4.1.8, 3.2.1.20 | MCX4269496.1 or MCX4268040.1 | -
cellobiose:phosphate alpha-D-glucosyltransferase | Phosphate + CELB <=> D-Glucose + Glucose-1-phosphate | cytosol | 2.4.1.20 | MCX4268563.1 | -
ATP:alpha-D-glucose-1-phosphate adenylyltransferase | ATP + Glucose-1-phosphate => ADPglucose + PPi | cytosol | 2.7.7.27 | MCX4269255.1 or MCX4269256.1 | -
CTP:alpha-D-glucose-1-phosphate cytidylyltransferase | CTP + Glucose-1-phosphate => PPi + CDP-glucose | cytosol | 2.7.7.33 | MCX4268746.1 | -
Maltose-6'-phosphate 6-phosphoglucohydrolase | H2O + maltose-6-phosphate => D-Glucose + D-glucose-6-phosphate | cytosol | 3.2.1.122 | MCX4267195.1 | -
cellobiose glucohydrolase | CELB + H2O => 2 D-Glucose | cytosol | 3.2.1.21, 3.2.1.74 | MCX4267566.1 or MCX4268556.1 or MCX4268413.1 or MCX4268851.1 | -

Genes: MCX4269723.1, MCX4269496.1, MCX4268040.1, MCX4269255.1, MCX4269256.1, MCX4270305.1, MCX4268746.1, MCX4267195.1, MCX4267566.1, MCX4268556.1, MCX4268413.1, MCX4268851.1, MCX4268563.1

Subsystem: Starch and sucrose metabolism